Model Exported from COBRA Toolbox (emilpaulitz/PCM): Galactose metabolism
Organism: an organism or community that the file does not name
12 reactions and 1 gene.

1. sucrose glucohydrolase, EC 3.2.1.10, 3.2.1.20, 3.2.1.26, 3.2.1.48
   H2O, water + Sucrose + 0.446751 prot_standard -> Glucose + D-Fructose  (chloroplast)
   KEGG R00801; MetaNetX MNXR146419
   Note: Evidence and GPR from Uniprot or BRENDA

2. galactosylglycerol galactohydrolase, EC 3.2.1.22
   H2O, water + 3-beta-D-Galactosyl-sn-glycerol + 0.446751 prot_standard -> Glycerol + D-Galactose  (chloroplast)
   KEGG R01104; MetaNetX MNXR145004
   Note: Evidence and GPR from Uniprot or BRENDA

3. D-galactose 1-epimerase;, EC 5.1.3.3
   D-Galactose + 0.446751 prot_standard -> alpha-D-Galactose  (chloroplast)
   KEGG R10619; MetaNetX MNXR113944
   Note: Unclear enzyme, but required to connect metabolism

4. ATP:alpha-D-galactose 1-phosphotransferase, EC 2.7.1.6
   Adenosine 5-triphosphate + H+, proton + alpha-D-Galactose + 0.446751 prot_standard -> Adenosine 5-diphosphate + alpha-D-Galactose 1-phosphate  (chloroplast)
   Rhea 13553, 13554; KEGG R01092; MetaNetX MNXR198785
   Note: Evidence and GPR from Uniprot or BRENDA

5. ATP:alpha-D-galactose 1-phosphotransferase (reversible), EC 2.7.1.6
   Adenosine 5-diphosphate + alpha-D-Galactose 1-phosphate + 0.446751 prot_standard -> Adenosine 5-triphosphate + H+, proton + alpha-D-Galactose  (chloroplast)
   Rhea 13553, 13554; KEGG R01092; MetaNetX MNXR198785
   Note: Evidence and GPR from Uniprot or BRENDA

6. UTP:alpha-D-galactose-1-phosphate uridylyltransferase (reversible), EC 2.7.7.10, 2.7.7.64
   Diphosphate, Pyrophosphate + UDP-alpha-D-galactose + H+, proton + 0.446751 prot_standard -> Uridine triphosphate + alpha-D-Galactose 1-phosphate  (chloroplast)
   Rhea 14209, 14210; KEGG R00502; MetaNetX MNXR144933
   Note: Evidence and GPR from Uniprot or BRENDA

7. UTP:alpha-D-galactose-1-phosphate uridylyltransferase, EC 2.7.7.10, 2.7.7.64
   Uridine triphosphate + alpha-D-Galactose 1-phosphate + 0.446751 prot_standard -> Diphosphate, Pyrophosphate + UDP-alpha-D-galactose + H+, proton  (chloroplast)
   Rhea 14209, 14210; KEGG R00502; MetaNetX MNXR144933
   Note: Evidence and GPR from Uniprot or BRENDA

8. UDP-glucose:alpha-D-galactose-1-phosphate uridylyltransferase (reversible), EC 2.7.7.12
   UDP-alpha-D-galactose + 2 H+, proton + Glucose 1-phosphate + 0.446751 prot_standard -> UDP-Glucose + alpha-D-Galactose 1-phosphate  (chloroplast)
   Rhea 13989, 13990; KEGG R00955; MetaNetX MNXR152269
   Note: Evidence and GPR from Uniprot or BRENDA

9. UDP-glucose:alpha-D-galactose-1-phosphate uridylyltransferase, EC 2.7.7.12
   UDP-Glucose + alpha-D-Galactose 1-phosphate + 0.446751 prot_standard -> UDP-alpha-D-galactose + 2 H+, proton + Glucose 1-phosphate  (chloroplast)
   Rhea 13989, 13990; KEGG R00955; MetaNetX MNXR152269
   Note: Evidence and GPR from Uniprot or BRENDA

10. alpha-D-Glucose 1-phosphate 1,6-phosphomutase, EC 5.4.2.2
   2 H+, proton + Glucose 1-phosphate + 0.116714 prot_G01290 -> alpha-D-Glucose 6-phosphate  (chloroplast)
   Genes: ATTaz_0_5G50540
   Rhea 23536, 23537; KEGG R00959; MetaNetX MNXR145963

11. alpha-D-Glucose 1-phosphate 1,6-phosphomutase (reversible), EC 5.4.2.2
   alpha-D-Glucose 6-phosphate + 0.0395889 prot_G01290 -> 2 H+, proton + Glucose 1-phosphate  (chloroplast)
   Genes: ATTaz_0_5G50540
   Rhea 23536, 23537; KEGG R00959; MetaNetX MNXR145963

12. D-galactose 1-epimerase; (reversible), EC 5.1.3.3
   alpha-D-Galactose + 0.446751 prot_standard -> D-Galactose  (chloroplast)
   KEGG R10619; MetaNetX MNXR113944
   Note: Unclear enzyme, but required to connect metabolism